One subsystem of GCA_003086385-draft (mjrimon/Sulfolobus-panGEM), a genome-scale metabolic model of an organism or community that the file does not name: 22 reactions and 2 genes.

reaction | equation | compartment | EC | gene rule | PMID
(S)-3-Hydroxybutanoyl-CoA:NAD+ oxidoreductase | NAD + (S)-3-Hydroxybutyryl-CoA ⇌ H+ + NADH + Acetoacetyl-CoA | cytosol | 1.1.1.35 | PVU68206.1 | -
(S)-3-Hydroxybutanoyl-CoA hydro-lyase | (S)-3-Hydroxybutyryl-CoA ⇌ H2O + Crotonyl-CoA | cytosol | 4.2.1.55 | PVU68197.1 | -
(3R)-3-Hydroxybutanoyl-CoA hydro-lyase | (R)-3-Hydroxybutanoyl-CoA ⇌ H2O + Crotonyl-CoA | cytosol | 4.2.1.55 | PVU68197.1 | -
rxn03874 | H+ + H2O + Crotonyl-CoA ⇌ 3-Hydroxybutanoyl-CoA | cytosol | 4.2.1.55 | PVU68197.1 | -
(S)-3-Hydroxyhexadecanoyl-CoA:NAD+ oxidoreductase | NAD + (S)-3-Hydroxyhexadecanoyl-CoA ⇌ H+ + NADH + 3-Oxopalmitoyl-CoA | cytosol | 1.1.1.35 | PVU68206.1 | -
(S)-3-Hydroxydodecanoyl-CoA:NAD+ oxidoreductase | NAD + (S)-3-Hydroxydodecanoyl-CoA ⇌ H+ + NADH + 3-Oxododecanoyl-CoA | cytosol | 1.1.1.35 | PVU68206.1 | -
(S)-Hydroxydecanoyl-CoA:NAD+ oxidoreductase | NAD + (S)-Hydroxydecanoyl-CoA ⇌ H+ + NADH + 3-Oxodecanoyl-CoA | cytosol | 1.1.1.35 | PVU68206.1 | -
(S)-Hydroxyoctanoyl-CoA:NAD+ oxidoreductase | NAD + (S)-Hydroxyoctanoyl-CoA ⇌ H+ + NADH + 3-Oxooctanoyl-CoA | cytosol | 1.1.1.35 | PVU68206.1 | -
(S)-Hydroxyhexanoyl-CoA:NAD+ oxidoreductase | NAD + (S)-Hydroxyhexanoyl-CoA ⇌ H+ + NADH + 3-Oxohexanoyl-CoA | cytosol | 1.1.1.35 | PVU68206.1 | -
3alpha,7alpha,24-trihydroxy-5beta-cholestanoyl-CoA:NAD+ oxidoreductase | NAD + 3alpha,7alpha,24-Trihydroxy-5beta-cholestanoyl-CoA ⇌ H+ + NADH + 3alpha,7alpha-Dihydroxy-5beta-24-oxocholestanoyl-CoA | cytosol | 1.1.1.35 | PVU68206.1 | -
3alpha,7alpha,12alpha,24-tetrahydroxy-5beta-cholestanoyl-CoA:NAD+ oxidoreductase | NAD + 3alpha,7alpha,12alpha,24-Tetrahydroxy-5beta-cholestanoyl-CoA ⇌ H+ + NADH + 3alpha,7alpha,12alpha-Trihydroxy-5beta-24-oxocholestanoyl-CoA | cytosol | 1.1.1.35 | PVU68206.1 | -
3alpha,7alpha,12alpha,24-tetrahydroxy-5beta-cholestanoyl-CoA:NAD+ oxidoreductase | NAD + (24R,25R)-3alpha,7alpha,12alpha,24-Tetrahydroxy-5beta-cholestan-26- oyl-CoA ⇌ H+ + NADH + 3alpha,7alpha,12alpha-Trihydroxy-5beta-24-oxocholestanoyl-CoA | cytosol | 1.1.1.35 | PVU68206.1 | -
(3S)-3-Hydroxyacyl-CoA:NAD+ oxidoreductase | NAD + (Hydroxymethylphenyl)succinyl-CoA ⇌ H+ + NADH + Benzoylsuccinyl-CoA | cytosol | 1.1.1.35 | PVU68206.1 | -
(S)-3-hydroxyacyl-CoA:NAD+ oxidoreductase | H+ + NADH + 3-Oxoadipyl-CoA → NAD + (3S)-3-Hydroxyadipyl-CoA | cytosol | 1.1.1.35 | PVU68206.1 | -
(3S)-3-Hydroxyacyl-CoA:NAD+ oxidoreductase | NAD + (S)-3-Hydroxyacyl-CoA ⇌ H+ + NADH + 3-Oxoacyl-CoA | cytosol | 1.1.1.35 | PVU68206.1 | -
(S)-3-Hydroxytetradecanoyl-CoA:NAD+ oxidoreductase | H+ + NADH + 3-Oxotetradecanoyl-CoA → NAD + (S)-3-Hydroxytetradecanoyl-CoA | cytosol | 1.1.1.35 | PVU68206.1 | -
rxn07680 | NAD + 3-Hydroxy-OPC8-CoA ⇌ H+ + NADH + 3-Oxo-OPC8-CoA | cytosol | 1.1.1.35 | PVU68206.1 | -
rxn07684 | NAD + 3-Hydroxy-OPC6-CoA ⇌ H+ + NADH + 3-Oxo-OPC6-CoA | cytosol | 1.1.1.35 | PVU68206.1 | -
rxn07688 | NAD + 3-Hydroxy-OPC4-CoA ⇌ H+ + NADH + 3-Oxo-OPC4-CoA | cytosol | 1.1.1.35 | PVU68206.1 | -
3-hydroxy-5-methylhex-4-enoyl-CoA:NAD+ oxidoreductase | NAD + 3-Hydroxy-5-methylhex-4-enoyl-CoA ⇌ H+ + NADH + 5-Methyl-3-oxo-4-hexenoyl-CoA | cytosol | 1.1.1.35 | PVU68206.1 | -
3-hydroxyacyl-CoA dehydrogenase (3-oxooctadecanoyl-CoA) | NAD + (S)-3-Hydroxyoctadecanoyl-CoA → H+ + NADH + 3-Oxostearoyl-CoA | cytosol | 1.1.1.35 | PVU68206.1 | -
3-Hydroxy-2-methylpropanoate:NAD+ oxidoreductase | NAD + (2R)-3-hydroxy-2-methylpropanoate ⇌ H+ + NADH + (2S)-2-methyl-3-oxopropanoate | cytosol | 1.1.1.35 | PVU68206.1 | -

Subsystem: pyruvate fermentation to butanoate